Cardiolipin Biosynthesis CL(i-13:0/i-12:0/i-24:0/i-12:0) (SMP0057195, PW058116)

Organism: Homo sapiens
Category: Disease

Description
Cardiolipin (CL) is an important component of the inner mitochondrial membrane where it constitutes about 20% of the total lipid composition. It is essential for the optimal function of numerous enzymes that are involved in mitochondrial energy metabolism. (Wikipedia) Cardiolipin biosynthesis occurs mainly in the mitochondria, but there also exists an alternative synthesis route for CDP-diacylglycerol that takes place in the endoplasmic reticulum. This second route may supplement this pathway. All membrane-localized enzymes are coloured dark green in the image. First, dihydroxyacetone phosphate (or glycerone phosphate) from glycolysis is used by the cytosolic enzyme glycerol-3-phosphate dehydrogenase [NAD(+)] to synthesize sn-glycerol 3-phosphate. Second, the mitochondrial outer membrane enzyme glycerol-3-phosphate acyltransferase esterifies an acyl-group to the sn-1 position of sn-glycerol 3-phosphate to form 1-acyl-sn-glycerol 3-phosphate (lysophosphatidic acid or LPA). Third, the enzyme 1-acyl-sn-glycerol-3-phosphate acyltransferase converts LPA into phosphatidic acid (PA or 1,2-diacyl-sn-glycerol 3-phosphate) by esterifying an acyl-group to the sn-2 position of the glycerol backbone. PA is then transferred to the inner mitochondrial membrane to continue cardiolipin synthesis. Fourth, magnesium-dependent phosphatidate cytidylyltransferase catalyzes the conversion of PA into CDP-diacylglycerol. Fifth, CDP-diacylglycerol--glycerol-3-phosphate 3-phosphatidyltransferase synthesizes phosphatidylglycerophosphate (PGP). Sixth, phosphatidylglycerophosphatase and protein-tyrosine phosphatase dephosphorylates PGP to form phosphatidylglycerol (PG). Last, cardiolipin synthase catalyzes the synthesis of cardiolipin by transferring a phosphatidyl group from a second CDP-diacylglycerol to PG. It requires a divalent metal cation cofactor. Newly synthesized cardiolipins undergo remodeling, a process carried out by the enzyme tafazzin. A mutated tafazzin gene disrupts this post-synthetic remodeling and causes Barth syndrome (BTHS), an X-linked human disease (PMID: 16973164). BTHS patients seem to lack acyl specificity and consequently, many potential cardiolipin species can exist (PMID: 16226238).

Steps
1. NADH + Dihydroxyacetone phosphate + Hydrogen Ion => NAD + Glycerol 3-phosphate; catalyst: Glycerol-3-phosphate dehydrogenase [NAD(+)], cytoplasmic (GPD1)
2. Isotridecanoyl-CoA + Glycerol 3-phosphate => Coenzyme A + LPA(i-13:0/0:0); catalyst: Glycerol-3-phosphate acyltransferase 1, mitochondrial (GPAM)
3. LPA(i-13:0/0:0) + Isododecanoyl-CoA => Coenzyme A + PA(i-13:0/i-12:0); catalyst: 1-acyl-sn-glycerol-3-phosphate acyltransferase epsilon (AGPAT5)
4. Cytidine triphosphate + PA(i-13:0/i-12:0) => CDP-DG(i-13:0/i-12:0) + Pyrophosphate; catalyst: Phosphatidate cytidylyltransferase 2 (CDS2); EC 2.7.7.41
5. CDP-DG(i-13:0/i-12:0) + Glycerol 3-phosphate => Cytidine monophosphate + PGP(i-13:0/i-12:0); catalyst: CDP-diacylglycerol--glycerol-3-phosphate 3-phosphatidyltransferase, mitochondrial (PGS1); EC 2.7.8.5
6. Water + PGP(i-13:0/i-12:0) => PG(i-13:0/i-12:0) + Phosphate; catalyst: Phosphatidylglycerophosphatase and protein-tyrosine phosphatase 1 (PTPMT1)
7. CDP-DG(i-24:0/i-12:0) + PG(i-13:0/i-12:0) => Cytidine monophosphate + CL(i-13:0/i-12:0/i-24:0/i-12:0); catalyst: Cardiolipin synthase (CRLS1)

Linked pathways
Glycolysis via Dihydroxyacetone phosphate

Proteins
Phosphatidate cytidylyltransferase 2 (CDS2, O95674); Cardiolipin synthase (CRLS1, Q9UJA2); CDP-diacylglycerol--glycerol-3-phosphate 3-phosphatidyltransferase, mitochondrial (PGS1, Q32NB8); Glycerol-3-phosphate acyltransferase 1, mitochondrial (GPAM, Q9HCL2); Glycerol-3-phosphate dehydrogenase [NAD(+)], cytoplasmic (GPD1, P21695); Phosphatidylglycerophosphatase and protein-tyrosine phosphatase 1 (PTPMT1, Q8WUK0); 1-acyl-sn-glycerol-3-phosphate acyltransferase epsilon (AGPAT5, Q9NUQ2)

Metabolites
CDP-DG(i-13:0/i-12:0); CDP-DG(i-24:0/i-12:0); CL(i-13:0/i-12:0/i-24:0/i-12:0); Coenzyme A; Cytidine monophosphate; Cytidine triphosphate; Dihydroxyacetone phosphate; Glycerol 3-phosphate; Hydrogen Ion; Isododecanoyl-CoA; Isotridecanoyl-CoA; LPA(i-13:0/0:0); NAD; NADH; PA(i-13:0/i-12:0); PG(i-13:0/i-12:0); PGP(i-13:0/i-12:0); Phosphate; Pyrophosphate; Water

References
PMID 16678169, PMID 21173190, PMID 22409430, PMID 18238778, PMID 16460752, PMID 24549054, PMID 7772607, PMID 14702039, PMID 17974005